Nucleotide Salvage Pathway in an organism or community that the file does not name
Subsystem of JB_bin_5_pep (JianfengLiu1/Biohydrogen_GEMs_iMeta), a genome-scale metabolic model of an organism or community that the file does not name. It holds 50 reactions and 15 genes.
The model file names no subsystems; reactions are grouped by the subsystem or pathway that their identifiers have in BiGG, VMH, KEGG or MetaCyc, so a group may be only a fragment of its pathway.

reaction | equation | compartment | EC | gene rule | PMID
Ap4A synthetase | 2 ATP + H+ => P1,P4-Bis(5'-adenosyl) tetraphosphate + Diphosphate | cytosol | 2.7.7 | JB_bin_5_GM000519 | -
Ap4A hydrolase | P1,P4-Bis(5'-adenosyl) tetraphosphate + H2O => 2 ADP + 2 H+ | cytosol | 3.6.1.41 | - | -
ATP amine hydrolysis (spontaneous) | ATP + H2O + H+ => ITP + Ammonium | cytosol | 3.5.4.17, 3.5.4.18 | none (spontaneous) | -
Adentylate kinase (ITP) | AMP + ITP <=> ADP + IDP | cytosol | - | - | -
Cytidylate kinase (CMP) | ATP + CMP <=> ADP + CDP | cytosol | 2.7.4.14, 2.7.4.25 | JB_bin_5_GM000794 | -
Nucleoside-diphosphate kinase (ATP:CDP) | ATP + CDP <=> ADP + CTP | cytosol | 2.7.4.6 | JB_bin_5_GM000240 | -
Nucleoside-triphosphatase (CTP) | CTP + H2O => CDP + H+ + Phosphate | cytosol | 3.6.1.15, 3.6.1.5 | JB_bin_5_GM000427 | -
Ribonucleoside-diphosphate reductase (CDP) | CDP + Reduced thioredoxin => DCDP + H2O + Oxidized thioredoxin | cytosol | 1.17.4.1 | JB_bin_5_GM000308 or JB_bin_5_GM001079 | -
Cytidylate kinase (dCMP) | ATP + DCMP <=> ADP + DCDP | cytosol | 2.7.4.13, 2.7.4.14, 2.7.4.25 | JB_bin_5_GM000794 | -
Nucleoside-diphosphate kinase (ATP:dCDP) | ATP + DCDP <=> ADP + DCTP | cytosol | 2.7.4.6 | JB_bin_5_GM000240 | -
DCTP deaminase | DCTP + H2O + H+ => DUTP + Ammonium | cytosol | 3.5.4.13 | JB_bin_5_GM000492 | -
DUTP diphosphatase | DUTP + H2O => DUMP + H+ + Diphosphate | cytosol | 3.6.1.-, 3.6.1.23, 3.6.1.9 | JB_bin_5_GM000404 | -
5'-nucleotidase (dUMP) | DUMP + H2O => Deoxyuridine + Phosphate | cytosol | 3.1.3.5, 3.1.3.89 | JB_bin_5_GM001115 | -
Deoxyuridine kinase (ATP:Deoxyuridine) | ATP + Deoxyuridine => ADP + DUMP + H+ | cytosol | 2.7.1.145, 2.7.1.21 | - | -
Uridylate kinase (dUMP) | ATP + DUMP <=> ADP + DUDP | cytosol | 2.7.4.13, 2.7.4.4, 2.7.4.9 | - | -
Nucleoside-diphosphate kinase (ATP:dUDP) | ATP + DUDP <=> ADP + DUTP | cytosol | 2.7.4.6 | JB_bin_5_GM000240 | -
Deoxyuridine phosphorylase | Deoxyuridine + Phosphate <=> 2-Deoxy-D-ribose 1-phosphate + Uracil | cytosol | 2.4.2.1, 2.4.2.2, 2.4.2.3, 2.4.2.4 | JB_bin_5_GM000556 | -
Purine-nucleoside phosphorylase (Deoxyadenosine) | Deoxyadenosine + Phosphate <=> 2-Deoxy-D-ribose 1-phosphate + Adenine | cytosol | 2.4.2.1 | JB_bin_5_GM000556 | -
Purine-nucleoside phosphorylase (Deoxyguanosine) | Deoxyguanosine + Phosphate <=> 2-Deoxy-D-ribose 1-phosphate + Guanine | cytosol | 2.4.2.1, 2.4.2.4 | JB_bin_5_GM000556 | -
Purine-nucleoside phosphorylase (Deoxyinosine) | Deoxyinosine + Phosphate <=> 2-Deoxy-D-ribose 1-phosphate + Hypoxanthine | cytosol | 2.4.2.1, 2.4.2.4 | JB_bin_5_GM000556 | -
Hypoxanthine phosphoribosyltransferase (Hypoxanthine) | Hypoxanthine + 5-Phospho-alpha-D-ribose 1-diphosphate => IMP + Diphosphate | cytosol | 2.4.2.8 | - | -
Purine-nucleoside phosphorylase (Inosine) | Inosine + Phosphate <=> Hypoxanthine + Alpha-D-Ribose 1-phosphate | cytosol | 2.4.2.1, 2.4.2.15 | JB_bin_5_GM000556 | -
Purine-nucleoside phosphorylase (Adenosine) | Adenosine + Phosphate <=> Adenine + Alpha-D-Ribose 1-phosphate | cytosol | 2.4.2.1 | JB_bin_5_GM000556 | -
Adenine phosphoribosyltransferase | Adenine + 5-Phospho-alpha-D-ribose 1-diphosphate => AMP + Diphosphate | cytosol | 2.4.2.7, 2.4.2.8 | JB_bin_5_GM001155 | -
Purine-nucleoside phosphorylase (Guanosine) | Guanosine + Phosphate <=> Guanine + Alpha-D-Ribose 1-phosphate | cytosol | 2.4.2.1, 2.4.2.15 | JB_bin_5_GM000556 | -
Guanine phosphoribosyltransferase | Guanine + 5-Phospho-alpha-D-ribose 1-diphosphate => GMP + Diphosphate | cytosol | 2.4.2.22, 2.4.2.7, 2.4.2.8 | JB_bin_5_GM001155 | -
Guanylate kinase (GMP:ATP) | ATP + GMP <=> ADP + GDP | cytosol | 2.7.4.8 | - | -
Purine-nucleoside phosphorylase (Xanthosine) | Phosphate + Xanthosine <=> Alpha-D-Ribose 1-phosphate + Xanthine | cytosol | 2.4.2.-, 2.4.2.1 | JB_bin_5_GM000556 | -
Deoxyguanylate kinase (dGMP:ATP) | ATP + DGMP <=> ADP + DGDP | cytosol | 2.7.4.12, 2.7.4.13, 2.7.4.8 | - | -
Nucleoside-diphosphate kinase (ATP:dGDP) | ATP + DGDP <=> ADP + DGTP | cytosol | 2.7.4.6 | JB_bin_5_GM000240 | -
Nucleoside triphosphate tripolyhydrolase | DGTP + H2O => Deoxyguanosine + Inorganic triphosphate | cytosol | 3.1.5.1 | - | -
GTP amine hydrolysis (spontaneous) | GTP + H2O + H+ => Ammonium + XTP | cytosol | - | none (spontaneous) | -
Nucleoside triphosphate pyrophosphorylase (xtp) | H2O + XTP => H+ + Diphosphate + Xanthosine 5'-phosphate | cytosol | 3.6.1.-, 3.6.1.66 | JB_bin_5_GM000427 | -
Nucleoside-diphosphate kinase (ATP:GDP) | ATP + GDP <=> ADP + GTP | cytosol | 2.7.4.6 | JB_bin_5_GM000240 | -
Nucleoside-diphosphate kinase (ATP:UDP) | ATP + UDP <=> ADP + UTP | cytosol | 2.7.4.6 | JB_bin_5_GM000240 | -
Nucleoside triphosphate pyrophosphorylase (utp) | H2O + UTP => H+ + Diphosphate + UMP | cytosol | 3.6.1.8, 3.6.1.9 | JB_bin_5_GM000968 | -
UMP kinase | ATP + UMP <=> ADP + UDP | cytosol | 2.7.4.14, 2.7.4.22, 2.7.4.4 | JB_bin_5_GM000794 | -
Nicotinate-nucleotide adenylyltransferase | ATP + H+ + Nicotinate D-ribonucleotide <=> Deamino-NAD+ + Diphosphate | cytosol | 2.7.7.1, 2.7.7.18 | - | -
Nucleoside-triphosphatase (GTP) | GTP + H2O => GDP + H+ + Phosphate | cytosol | 3.6.1.15, 3.6.1.5, 3.6.5.1, 3.6.5.2, 3.6.5.3, 3.6.5.4, 3.6.5.5, 3.6.5.6 | JB_bin_5_GM000086 or JB_bin_5_GM000791 or JB_bin_5_GM000818 | -
Ribonucleoside-diphosphate reductase (ADP) | ADP + Reduced thioredoxin => DADP + H2O + Oxidized thioredoxin | cytosol | 1.17.4.1 | JB_bin_5_GM000308 or JB_bin_5_GM001079 | -
Nucleoside-diphosphate kinase (ATP:dADP) | ATP + DADP <=> ADP + DATP | cytosol | 2.7.4.6 | JB_bin_5_GM000240 | -
DATP amine hydrolysis (spontaneous) | DATP + H2O + H+ => DITP(4-) + Ammonium | cytosol | - | none (spontaneous) | -
Nucleoside-triphosphatase (dITP) | DITP(4-) + H2O => DIDP; 2'-deoxyinosine-5'-diphosphate(3-) + H+ + Phosphate | cytosol | - | JB_bin_5_GM000427 | -
Nucleoside triphosphate pyrophosphorylase (ditp) | DITP(4-) + H2O => DIMP C10H12N4O7P + H+ + Diphosphate | cytosol | 3.6.1.-, 3.6.1.66 | JB_bin_5_GM000427 | -
5'-nucleotidase (dIMP) | DIMP C10H12N4O7P + H2O => Deoxyinosine + Phosphate | cytosol | - | - | -
Ribonucleoside-diphosphate reductase (GDP) | GDP + Reduced thioredoxin => DGDP + H2O + Oxidized thioredoxin | cytosol | 1.17.4.1 | JB_bin_5_GM000308 or JB_bin_5_GM001079 | -
Ribonucleoside-diphosphate reductase (UDP) | Reduced thioredoxin + UDP => DUDP + H2O + Oxidized thioredoxin | cytosol | 1.17.4.1 | JB_bin_5_GM000308 or JB_bin_5_GM001079 | -
DTMP kinase | ATP + DTMP <=> ADP + DTDP | cytosol | 2.7.4.12, 2.7.4.13, 2.7.4.9 | - | -
Nucleoside-diphosphate kinase (ATP:dTDP) | ATP + DTDP <=> ADP + DTTP | cytosol | 2.7.4.6 | JB_bin_5_GM000240 | -
Nucleoside triphosphate pyrophosphorylase (dttp) | DTTP + H2O => DTMP + H+ + Diphosphate | cytosol | 3.6.1.19, 3.6.1.9 | JB_bin_5_GM000968 | -

Genes: JB_bin_5_GM001155, JB_bin_5_GM000519, JB_bin_5_GM000794, JB_bin_5_GM000492, JB_bin_5_GM000556, JB_bin_5_GM000404, JB_bin_5_GM000240, JB_bin_5_GM001115, JB_bin_5_GM000427, JB_bin_5_GM000086, JB_bin_5_GM000791, JB_bin_5_GM000818, JB_bin_5_GM000968, JB_bin_5_GM000308, JB_bin_5_GM001079